One subsystem of blankName (QuantitativeBiology/ai-hackathon-humangem), a genome-scale metabolic model of Homo sapiens: 8 reactions and 9 genes.

reaction | equation | compartment | EC | gene rule | PMID
MAR03356 | (13Z)-eicosenoyl-CoA + FAD → FADH2 + trans,cis-2,13-eicosadienoyl-CoA | peroxisome | 1.3.3.6 | ACOX3 or ACOX1 | -
MAR03357 | H2O + trans,cis-2,13-eicosadienoyl-CoA → 3(S)-hydroxy-13-cis-eicosenoyl-CoA | peroxisome | 4.2.1.17 | HADHA and EHHADH and ECI1 and ECI2 | -
MAR03358 | 3(S)-hydroxy-13-cis-eicosenoyl-CoA + NAD+ → 3-oxo-13-cis-eicosenoyl-CoA + H+ + NADH | peroxisome | 1.1.1.35, 1.1.1.211 | ACAA1 and EHHADH and HSD17B4 | -
MAR03359 | 3-oxo-13-cis-eicosenoyl-CoA + CoA → acetyl-CoA + cis-vaccenoyl-CoA | peroxisome | 2.3.1.16 | ACAA1 and MYO5B | -
MAR03360 | cis-vaccenoyl-CoA + FAD → FADH2 + trans,cis-octadeca-2,11-dienoyl-CoA | peroxisome | 1.3.3.6 | ACOX3 or ACOX1 | -
MAR03361 | H2O + trans,cis-octadeca-2,11-dienoyl-CoA → (S)-3-hydroxy-11-cis-octadecenoyl-CoA | peroxisome | 4.2.1.17 | HADHA and EHHADH and ECI1 and ECI2 | -
MAR03362 | (S)-3-hydroxy-11-cis-octadecenoyl-CoA + NAD+ → 3-oxo-11-cis-octadecenoyl-CoA + H+ + NADH | peroxisome | 1.1.1.35, 1.1.1.211 | ACAA1 and EHHADH and HSD17B4 | -
MAR03363 | 3-oxo-11-cis-octadecenoyl-CoA + CoA → acetyl-CoA + palmitoleoyl-CoA | peroxisome | 2.3.1.16 | ACAA1 and MYO5B | -

Subsystem: Beta oxidation of unsaturated fatty acids (n-7) (peroxisomal)